Vitamin B6 metabolism in Treponema pallidum
Subsystem of 160.25 (emmamglass/PATHGENN), a genome-scale metabolic model of Treponema pallidum. It holds 3 reactions and 1 gene.
The model file names no subsystems; reactions are grouped by the subsystem or pathway that their identifiers have in BiGG, VMH, KEGG or MetaCyc, so a group may be only a fragment of its pathway.
The model names genes by KEGG entries, such as tpp:TPASS_0115. These are probably homologs, not this organism's own genes.

- Pyridoxal + ATP <-> Pyridoxal phosphate + ADP + H+ in the cytosol. Rxnbwi-11.D (EC 2.7.1.35), encoded by tpp:TPASS_0115.
- Pyridoxol + ATP <-> Pyridoxine phosphate + ADP + H+ in the cytosol. 2.7.1.35 (Plastidal) (EC 2.7.1.-), encoded by tpp:TPASS_0115.
- PM + ATP <-> Pyridoxamine phosphate + ADP + H+ in the cytosol. 2.7.1.35 (Plastidal), encoded by tpp:TPASS_0115.